Paracoccus_denitrificans_strain_DSM_413_SEED_model (Riemer1818/cattlelyst_models_2021): Flavone and flavonol biosynthesis
Organism: Paracoccus denitrificans
3 reactions and 2 genes.
The model file names no subsystems; reactions are grouped by the subsystem or pathway that their identifiers have in BiGG, VMH, KEGG or MetaCyc, so a group may be only a fragment of its pathway.

1. S-adenosyl-L-methionine:myricetin O-methyltransferase (rxn04630_c0), EC 2.1.1.149, 2.1.1.267
   S-Adenosyl-L-methionine + Myricetin ⇌ S-Adenosyl-homocysteine + H+ + Laricitrin  (cytosol_0)
   Genes: fig|266.10.peg.2340

2. S Adenosyl L methionine 5 7 4 trihydroxyflavone 4 O methyltransferase (rxn02548_c0), EC 2.1.1.75
   S-Adenosyl-L-methionine + Apigenin ⇌ S-Adenosyl-homocysteine + H+ + Acacetin  (cytosol_0)
   Genes: fig|266.10.peg.5170

3. S-adenosyl-L-methionine:myricetin O-methyltransferase (rxn04631_c0), EC 2.1.1.149
   S-Adenosyl-L-methionine + Laricitrin ⇌ S-Adenosyl-homocysteine + H+ + Syringetin  (cytosol_0)
   Genes: fig|266.10.peg.2340